Alanine and aspartate metabolism in Escherichia coli DEC8D
Subsystem of AGORA2 Escherichia coli DEC8D, a genome-scale metabolic model of Escherichia coli DEC8D, version 2.01. It holds 12 reactions and 19 genes.

1. Alanine Racemase (ALAR), EC 5.1.1.1
   L-alanine <-> D-alanine  (cytosol)
   Genes: 868173.3.1710.peg or 868173.3.5072.peg

2. D-alanine--D-alanine ligase (EC 6.3.2.4) (ALAALA)
   2 D-alanine + ATP -> ADP + D-Alanyl-D-alanine + H+ + phosphate  (cytosol)

3. D-Amino acid dehydrogenase (DAAD), EC 1.4.99.1
   D-alanine + FAD + H2O -> FADH2 + Ammonium + Pyruvate  (cytosol)
   Genes: WP_001266908.1 or ECDEC8D_RS17320

4. N-Acetyl-L-Aspartate Amidohydrolase (NACASPAH), EC 3.5.1.15
   N-acetyl-L-aspartate(2-) + H2O -> Acetate + L-aspartate  (cytosol)
   Genes: ECDEC8D_RS14535

5. Argininosuccinate Synthase (ARGSS), EC 6.3.4.5
   L-aspartate + ATP + L-citrulline -> AMP + N(omega)-(L-Arginino)succinate + H+ + Diphosphate  (cytosol)
   Genes: 868173.3.4205_23.peg

6. Argininosuccinate Lyase (ARGSL), EC 4.3.2.1
   N(omega)-(L-Arginino)succinate <-> L-arginine + Fumarate  (cytosol)
   Genes: 868173.3.1671_25.peg or 868173.3.4928_26.peg

7. Asparagine Synthase (Glutamine-Hydrolysing) (ASNS1), EC 6.3.5.4
   L-aspartate + ATP + L-glutamine + H2O -> AMP + L-asparagine + L-glutamate + H+ + Diphosphate  (cytosol)
   Genes: 868173.3.993_11.peg

8. L Aspartate ammonia ligase ADP forming (ASPNH4L)
   L-aspartate + ATP + Ammonium <-> ADP + L-asparagine + H+ + phosphate  (cytosol)
   Genes: ECDEC8D_RS07220

9. L-Asparagine Amidohydrolase / Cyanoamino Acid Metabolism / Nitrogen Metabolism Ec:3.5.1.1 Ec:3.5.1.38 (r0127)
   L-asparagine + H2O -> L-aspartate + Ammonium  (cytosol)
   Genes: 868173.3.2338_16.peg or 868173.3.3909_15.peg

10. asparagine synthetase (ASNS2), EC 6.3.1.1
   L-aspartate + ATP + Ammonium -> AMP + L-asparagine + H+ + Diphosphate  (cytosol)
   Genes: 868173.3.3395.peg

11. L-aspartase (ASPT), EC 4.3.1.1
   L-aspartate -> Fumarate + Ammonium  (cytosol)
   Genes: WP_000069437.1 or ECDEC8D_RS00960

12. Aspartate Transaminase (ASPTA), EC 2.6.1.1
   2-Oxoglutarate + L-aspartate <-> L-glutamate + Oxaloacetate  (cytosol)
   Genes: 868173.3.1340.peg or 868173.3.2020.peg or 868173.3.2021.peg or 868173.3.32.peg

Genes: 868173.3.1710.peg, 868173.3.5072.peg, 868173.3.1671_25.peg, 868173.3.4928_26.peg, 868173.3.4205_23.peg, 868173.3.993_11.peg, 868173.3.3395.peg, ECDEC8D_RS07220, WP_000069437.1, ECDEC8D_RS00960, 868173.3.1340.peg, 868173.3.2020.peg, 868173.3.2021.peg, 868173.3.32.peg, WP_001266908.1, ECDEC8D_RS17320, ECDEC8D_RS14535, 868173.3.2338_16.peg, 868173.3.3909_15.peg